AGORA2 Enterococcus faecium UAA945: Nucleotide interconversion
Organism: Enterococcus faecium UAA945
58 reactions and 32 genes.

1. Adenylate Kinase, EC 2.7.4.3
   AMP + ATP <=> 2 ADP  (cytosol)
   Genes: 1157488.3.99_17.peg

2. Adentylate Kinase (GTP), EC 2.7.4.10, 2.7.4.4
   AMP + GTP <=> ADP + GDP  (cytosol)
   Genes: 1157488.3.99_17.peg

3. Adenylate Cyclase, EC 4.6.1.1
   ATP => 3,5-cyclic AMP(1-) + Diphosphate  (cytosol)
   Genes: SSQ_RS16755 or SSQ_RS16755

4. ADPribose Diphosphatase, EC 3.6.1.13
   ADPribose + H2O => AMP + 2 H+ + alpha-D-Ribose 5-phosphate  (cytosol)
   Genes: SSQ_RS07810

5. 3, 5-Bisphosphate Nucleotidase, EC 3.1.3.7, 3.1.3.97
   H2O + adenosine 3,5-bismonophosphate(4-) => AMP + phosphate  (cytosol)

6. ATPcytidine 5-Phosphotransferase, EC 2.7.1.213, 2.7.1.48
   ATP + Cytidine => ADP + CMP + H+  (cytosol)
   Genes: SSQ_RS05865

7. cytidine kinase (GTP), EC 2.7.1.213, 2.7.1.48
   Cytidine + GTP => CMP + GDP + H+  (cytosol)
   Genes: SSQ_RS05865

8. Cytidylate Kinase (CMP), EC 2.7.4.14, 2.7.4.25
   ATP + CMP <=> ADP + CDP  (cytosol)
   Genes: SSQ_RS14355

9. adenylate kinase (CTP)
   AMP + CTP <=> ADP + CDP  (cytosol)
   Genes: 1157488.3.99_17.peg

10. Nucleoside-Diphosphate Kinase (ATP:CDP), EC 2.7.4.6
   ATP + CDP <=> ADP + CTP  (cytosol)
   Genes: SSQ_RS08205

11. ribonucleoside-triphosphate reductase (CTP), EC 1.17.4.2
   CTP + Reduced thioredoxin => dCTP + H2O + Oxidized thioredoxin  (cytosol)
   Genes: SSQ_RS08720

12. adenylate kinase (dCTP)
   AMP + dCTP <=> ADP + dCDP  (cytosol)
   Genes: 1157488.3.99_17.peg

13. Cytidylate Kinase (dCMP), EC 2.7.4.13, 2.7.4.14, 2.7.4.25
   ATP + dCMP <=> ADP + dCDP  (cytosol)
   Genes: SSQ_RS14355

14. Nucleoside-Diphosphate Kinase (ATP:dCDP), EC 2.7.4.6
   ATP + dCDP <=> ADP + dCTP  (cytosol)
   Genes: SSQ_RS08205

15. Ribonucleoside-Diphosphate Reductase (CDP), EC 1.17.4.1
   CDP + Reduced thioredoxin => dCDP + H2O + Oxidized thioredoxin  (cytosol)
   Genes: SSQ_RS16565 and SSQ_RS08295 and SSQ_RS16570

16. Deoxyadenosine Kinase, EC 2.7.1.145, 2.7.1.74, 2.7.1.76
   ATP + 2-deoxyadenosine => ADP + dAMP(2-) + H+  (cytosol)
   Genes: (SSQ_RS06715 or SSQ_RS06130 or SSQ_RS08165) and (SSQ_RS08165 or SSQ_RS06715 or SSQ_RS06130)

17. ATP:AMP Phosphotransferase Ec:2.7.4.11
   ATP + dAMP(2-) <=> ADP + dADP  (cytosol)
   Genes: SSQ_RS04150

18. adenylate kinase (dATP)
   AMP + dATP <=> ADP + dADP  (cytosol)
   Genes: 1157488.3.99_17.peg

19. guanylate kinase (GMPdATP), EC 2.7.4.8
   dATP + GMP <=> dADP + GDP  (cytosol)
   Genes: SSQ_RS12815 or SSQ_RS05435

20. Nucleoside-Diphosphate Kinase (ATP:dADP), EC 2.7.4.6
   ATP + dADP <=> ADP + dATP  (cytosol)
   Genes: SSQ_RS08205

21. Deoxyuridine Kinase (ATP:Deoxyuridine), EC 2.7.1.145, 2.7.1.21
   ATP + Deoxyuridine => ADP + dUMP + H+  (cytosol)
   Genes: SSQ_RS07035

22. Thymidylate Synthase, EC 2.1.1.45
   dUMP + 5,10-Methylenetetrahydrofolate => 7,8-Dihydrofolate + dTMP  (cytosol)
   Genes: 1157488.3.2332_20.peg

23. DTMP Kinase, EC 2.7.4.12, 2.7.4.13, 2.7.4.9
   ATP + dTMP => ADP + dTDP  (cytosol)
   Genes: SSQ_RS08680

24. adenylate kinase (dTTP)
   AMP + dTTP <=> ADP + dTDP  (cytosol)
   Genes: 1157488.3.99_17.peg

25. Nucleoside-Diphosphate Kinase (ATP:dTDP), EC 2.7.4.6
   ATP + dTDP <=> ADP + dTTP  (cytosol)
   Genes: SSQ_RS08205

26. Deoxyuridine Phosphorylase, EC 2.4.2.1, 2.4.2.2, 2.4.2.3, 2.4.2.4
   Deoxyuridine + phosphate <=> 2-Deoxy-D-ribose 1-phosphate + uracil  (cytosol)
   Genes: (SSQ_RS04000 or SSQ_RS03995) or SSQ_RS03955

27. Nucleoside-Diphosphate Kinase (ATP:GDP), EC 2.7.4.6
   ATP + GDP <=> ADP + GTP  (cytosol)
   Genes: SSQ_RS08205

28. Nucleoside-Diphosphate Kinase (ATP:UDP), EC 2.7.4.6
   ATP + UDP <=> ADP + UTP  (cytosol)
   Genes: 1157488.3.294_16.peg

29. CTP Synthase (NH3), EC 6.3.4.2
   ATP + Ammonium + UTP => ADP + CTP + 2 H+ + phosphate  (cytosol)
   Genes: SSQ_RS08585

30. UTPcytidine 5-phosphotransferase, EC 2.7.1.48
   Cytidine + UTP => CMP + H+ + UDP  (cytosol)
   Genes: SSQ_RS05865

31. ribonucleoside-triphosphate reductase (UTP), EC 1.17.4.2
   Reduced thioredoxin + UTP => dUTP + H2O + Oxidized thioredoxin  (cytosol)
   Genes: SSQ_RS08720

32. adenylate kinase (dUTP)
   AMP + dUTP <=> ADP + dUDP  (cytosol)
   Genes: 1157488.3.99_17.peg

33. Nucleoside-Diphosphate Kinase (ATP:dUDP), EC 2.7.4.6
   ATP + dUDP <=> ADP + dUTP  (cytosol)
   Genes: SSQ_RS08205

34. Uridine triphosphate:AMP phosphotransferase, EC 2.7.4.10
   AMP + UTP <=> ADP + UDP  (cytosol)
   Genes: 1157488.3.99_17.peg

35. Purine-Nucleoside Phosphorylase (Adenosine), EC 2.4.2.1
   Adenosine + phosphate <=> Adenine + alpha-D-Ribose 1-phosphate  (cytosol)
   Genes: SSQ_RS03995 or SSQ_RS04000

36. adenine deaminase, EC 3.5.4.2
   Adenine + H2O + H+ => Hypoxanthine + Ammonium  (cytosol)
   Genes: SSQ_RS16960

37. Purine-Nucleoside Phosphorylase (Xanthosine), EC 2.4.2.-, 2.4.2.1
   phosphate + xanthosine <=> alpha-D-Ribose 1-phosphate + Xanthine  (cytosol)
   Genes: SSQ_RS04000 or SSQ_RS03995

38. Ribonucleoside-Diphosphate Reductase (ADP), EC 1.17.4.1
   ADP + Reduced thioredoxin => dADP + H2O + Oxidized thioredoxin  (cytosol)
   Genes: SSQ_RS16565 and SSQ_RS08295 and SSQ_RS16570

39. Ribonucleoside-Diphosphate Reductase (GDP), EC 1.17.4.1
   GDP + Reduced thioredoxin => dGDP + H2O + Oxidized thioredoxin  (cytosol)
   Genes: SSQ_RS16570 and SSQ_RS08295 and SSQ_RS16565

40. adenylate kinase (dGTP)
   AMP + dGTP <=> ADP + dGDP  (cytosol)
   Genes: 1157488.3.99_17.peg

41. Deoxyguanylate Kinase (dGMP:ATP), EC 2.7.4.12, 2.7.4.13, 2.7.4.8
   ATP + dGMP <=> ADP + dGDP  (cytosol)
   Genes: SSQ_RS12815 or SSQ_RS05435

42. Nucleoside-Diphosphate Kinase (ATP:dGDP), EC 2.7.4.6
   ATP + dGDP <=> ADP + dGTP  (cytosol)
   Genes: SSQ_RS08205

43. Nucleoside triphosphate tripolyhydrolase, EC 3.1.5.1
   dGTP + H2O => Deoxyguanosine + triphosphate(5-)  (cytosol)
   Genes: SSQ_RS10115

44. ATP:Deoxyguanosine 5-Phosphotransferase, EC 2.7.1.113
   ATP + Deoxyguanosine => ADP + dGMP + H+  (cytosol)
   Genes: (SSQ_RS06130 or SSQ_RS06715 or SSQ_RS08165) and (SSQ_RS08165 or SSQ_RS06715 or SSQ_RS06130)

45. adenylate kinase (Inorganic triphosphate), EC 2.7.4.3
   AMP + triphosphate(5-) <=> ADP + Diphosphate  (cytosol)
   Genes: SSQ_RS04150

46. Ribonucleoside-Diphosphate Reductase (UDP), EC 1.17.4.1
   Reduced thioredoxin + UDP => dUDP + H2O + Oxidized thioredoxin  (cytosol)
   Genes: SSQ_RS08295 and SSQ_RS16565 and SSQ_RS16570

47. ribonucleoside-triphosphate reductase (ATP), EC 1.17.4.2
   ATP + Reduced thioredoxin => dATP + H2O + Oxidized thioredoxin  (cytosol)
   Genes: SSQ_RS08720

48. ribonucleoside-triphosphate reductase (GTP), EC 1.17.4.2
   GTP + Reduced thioredoxin => dGTP + H2O + Oxidized thioredoxin  (cytosol)
   Genes: SSQ_RS08720

49. Sulfate Adenylyltransferase, EC 2.7.7.4
   ATP + H+ + sulfate => 5-adenylyl sulfate(2-) + Diphosphate  (cytosol)
   Genes: 1157488.3.775_11.peg

50. Thymidine Kinase (ATP:Thymidine), EC 2.7.1.145, 2.7.1.21
   ATP + Thymidine => ADP + dTMP + H+  (cytosol)
   Genes: SSQ_RS07035

51. uridylate kinase (UMP), EC 2.7.4.22
   ATP + UMP => ADP + UDP  (cytosol)
   Genes: 1157488.3.1772_15.peg

52. Adenylosuccinate Synthase, EC 6.3.4.4
   L-aspartate + GTP + IMP => N6-(1,2-Dicarboxyethyl)-AMP + GDP + 2 H+ + phosphate  (cytosol)
   Genes: 1157488.3.31.peg

53. ITPcytidine 5-phosphotransferase, EC 2.7.4.14
   Cytidine + ITP(3-) => CMP + H+ + IDP(3-)  (cytosol)
   Genes: SSQ_RS14355

54. Nucleoside-Diphosphate Kinase (ATP:IDP), EC 2.7.4.6
   ATP + IDP(3-) <=> ADP + ITP(3-)  (cytosol)
   Genes: SSQ_RS08205

55. Guanylate Kinase (GMP:ATP), EC 2.7.4.8
   ATP + GMP <=> ADP + GDP  (cytosol)
   Genes: SSQ_RS12815 or SSQ_RS05435

56. GMP Reductase, EC 1.7.1.7
   GMP + 2 H+ + NADPH => IMP + NADP+ + Ammonium  (cytosol)
   Genes: 1157488.3.2231.peg

57. IMP Dehydrogenase, EC 1.1.1.205
   H2O + IMP + NAD+ => H+ + NADH + Xanthosine 5-phosphate  (cytosol)
   Genes: 1157488.3.54_19.peg

58. GMP Synthase, EC 6.3.5.2
   ATP + L-glutamine + H2O + Xanthosine 5-phosphate => AMP + L-glutamate + GMP + 2 H+ + Diphosphate  (cytosol)
   Genes: 1157488.3.4_17.peg

Genes: SSQ_RS16960, 1157488.3.99_17.peg, SSQ_RS04150, SSQ_RS16755, SSQ_RS07810, 1157488.3.31.peg, SSQ_RS08585, SSQ_RS05865, SSQ_RS14355, SSQ_RS06715, SSQ_RS06130, SSQ_RS08165, SSQ_RS12815, SSQ_RS05435, SSQ_RS08680, SSQ_RS07035, SSQ_RS04000, SSQ_RS03995, SSQ_RS03955, 1157488.3.2231.peg, 1157488.3.4_17.peg, 1157488.3.54_19.peg, SSQ_RS08205, 1157488.3.294_16.peg, SSQ_RS10115, SSQ_RS16565, SSQ_RS08295, SSQ_RS16570, SSQ_RS08720, 1157488.3.775_11.peg, 1157488.3.2332_20.peg, 1157488.3.1772_15.peg